Teichoic acid biosynthesis - Thermococcus sp. 4557
KEGG pathway the00552
Organism: Thermococcus sp. 4557 (Prokaryotes > Archaea > Methanobacteriota > Thermococcus)
Genes are placed on KEGG's reference pathway by orthology. The organism may not use every step.
Class: Metabolism > Glycan biosynthesis and metabolism

Reactions:
- di-trans,poly-cis-Undecaprenyl diphosphate => di-trans,poly-cis-Undecaprenyl phosphate. di-trans,poly-cis-Undecaprenyl diphosphate + H2O <=> di-trans,poly-cis-Undecaprenyl phosphate + Orthophosphate (R05627, EC 3.6.1.27). Catalysed by undecaprenyl-diphosphatase: GQS_03440.
